KBase model GCF_000833105.2: Peptidoglycan biosynthesis
Organism: Clostridium beijerinckii
7 reactions and 4 genes.
The model file names no subsystems; reactions are grouped by the subsystem or pathway that their identifiers have in BiGG, VMH, KEGG or MetaCyc, so a group may be only a fragment of its pathway.

reaction | equation | compartment | EC | gene rule | PMID
rxn03901_c0: Undecaprenyl-diphosphate phosphohydrolase | H2O + Bactoprenyl diphosphate -> Phosphate + 2 H+ + Undecaprenylphosphate | cytosol | 3.6.1.27 | LF65_RS05145 | -
rxn03903_c0: UDPMurAc(oyl-L-Ala-D-gamma-Glu-L-Lys-D-Ala-D-Ala):undecaprenyl-phosphate phospho-N-acetylmuramoyl-pentapeptide-transferase | Undecaprenylphosphate + UDPMurAc(oyl-L-Ala-D-gamma-Glu-L-Lys-D-Ala-D-Ala) <-> UMP + MurAc(oyl-L-Ala-D-gamma-Glu-L-Lys-D-Ala-D-Ala)-diphospho- undecaprenol | cytosol | 2.7.8.13 | LF65_RS08840 | -
rxn03904_c0: UDP-N-acetylmuramoyl-L-alanyl-gamma-D-glutamyl-meso-2,6-diaminopimeloyl-D-alanyl-D-alanine:undecaprenyl-phosphate phospho-N-acetylmuramoyl-pentapeptide-transferase | Undecaprenylphosphate + UDP-N-acetylmuramoyl-L-alanyl-D-glutamyl-6-carboxy-L-lysyl-D-alanyl- D-alanine <-> UMP + Undecaprenyl-diphospho-N-acetylmuramoyl-L-alanyl-D-glutamyl-meso-2-6-diaminopimeloyl-D-alanyl-D-alanine | cytosol | 2.7.8.13 | LF65_RS08840 | -
rxn03408_c0: UDP-N-acetyl-D-glucosamine:undecaprenyl-diphospho-N-acetylmuramoyl-L-alanyl-gamma-D-glutamyl-meso-2,6-diaminopimeloyl-D-alanyl-D-alanine 4-beta-N-acetylglucosaminlytransferase | UDP-N-acetylglucosamine + Undecaprenyl-diphospho-N-acetylmuramoyl-L-alanyl-D-glutamyl-meso-2-6-diaminopimeloyl-D-alanyl-D-alanine <-> UDP + Undecaprenyl-diphospho-N-acetylmuramoyl--N-acetylglucosamine-L-ala-D-glu-meso-2-6-diaminopimeloyl-D-ala-D-ala | cytosol | 2.4.1.227 | LF65_RS23610 | -
rxn03409_c0: Undecaprenyl-diphospho-N-acetylmuramoyl-(N-acetylglucosamine)- | ATP + NH3 + Undecaprenyl-diphospho-N-acetylmuramoyl--N-acetylglucosamine-L-ala-D-glu-meso-2-6-diaminopimeloyl-D-ala-D-ala -> ADP + Phosphate + H+ + Undecaprenyl-diphospho-N-acetylmuramoyl-(N-acetylglucosamine)-L-alanyl-D-glutaminyl-meso-2,6-diaminopimeloyl-D-alanyl-D-alanine | cytosol | 6.3.1.2 | LF65_RS22995 | -
rxn03933_c0: UDP-N-acetyl-D-glucosamine:N-acetyl-alpha-D-muramyl(oyl-L-Ala-gamma-D-Glu-L-Lys-D-Ala-D-Ala)-diphosphoundecaprenol 4-beta-N-acetylglucosaminlytransferase | UDP-N-acetylglucosamine + MurAc(oyl-L-Ala-D-gamma-Glu-L-Lys-D-Ala-D-Ala)-diphospho- undecaprenol <-> UDP + Undecaprenyl-diphospho-N-acetylmuramoyl-(N-acetylglucosamine)-L-alanyl-gamma-D-glutamyl-L-lysyl-D-alanyl-D-alanine | cytosol | 2.4.1.227 | LF65_RS23610 | -
rxn03407_c0: Undecaprenyl-diphospho-N-acetylmuramoyl-(N-acetylglucosamine)-L-alanyl-gamma-D-glutamyl-L-lysyl-D-alanyl-D-alanine:ammonia ligase (ADP-forming) | ATP + NH3 + Undecaprenyl-diphospho-N-acetylmuramoyl-(N-acetylglucosamine)-L-alanyl-gamma-D-glutamyl-L-lysyl-D-alanyl-D-alanine -> ADP + Phosphate + H+ + Undecaprenyl-diphospho-N-acetylmuramoyl-(N-acetylglucosamine)-L-alanyl-D-isoglutaminyl-L-lysyl-D-alanyl-D-alanine | cytosol | 6.3.5.- | LF65_RS22995 | -